# Biosynthesis of cofactors - Leptospira mayottensis
KEGG pathway lmay01240
Organism: Leptospira mayottensis (Prokaryotes > Bacteria > Spirochaetota > Leptospira)
The steps and any description are KEGG's general ones. This genome's genes are matched to them by orthology.
Class: Pathway map

Pyrimidine ribonucleotide biosynthesis, UMP => UDP/UTP,CDP/CTP (module M00052, complete in this genome)
1) UMP <=> UDP. ATP + UMP <=> ADP + UDP (R00158, EC 2.7.4.22). Catalysed by uridylate kinase: DPV73_10610.
2) UDP <=> UTP. ATP + UDP <=> ADP + UTP (R00156, EC 2.7.4.6). Catalysed by nucleoside-diphosphate kinase: DPV73_06170.
3) UTP => CTP. ATP + UTP + Ammonia <=> ADP + Orthophosphate + CTP (R00571, EC 6.3.4.2). Catalysed by CTP synthase: pyrG (DPV73_14870). Alternatively: ATP + UTP + L-Glutamine + H2O <=> ADP + Orthophosphate + CTP + L-Glutamate (R00573, EC 6.3.4.2). Catalysed by CTP synthase: pyrG.
4) CTP <=> CDP. ATP + CDP <=> ADP + CTP (R00570, EC 2.7.4.6). Catalysed by nucleoside-diphosphate kinase: DPV73_06170.

NAD biosynthesis, aspartate => quinolinate => NAD (module M00115, complete in this genome)
1) L-Aspartate => Iminoaspartate. L-Aspartate + Oxygen <=> Iminoaspartate + Hydrogen peroxide (R00481, EC 1.4.3.16). Catalysed by L-aspartate oxidase: DPV73_16245.
2) Iminoaspartate => Quinolinate. Quinolinate + 2 H2O + Orthophosphate <=> Iminoaspartate + Glycerone phosphate (R04292, EC 2.5.1.72). Catalysed by quinolinate synthase: DPV73_03600.
3) Quinolinate => Nicotinate D-ribonucleotide. Nicotinate D-ribonucleotide + Diphosphate + CO2 <=> Quinolinate + 5-Phospho-alpha-D-ribose 1-diphosphate (R03348, EC 2.4.2.19). Catalysed by nicotinate-nucleotide pyrophosphorylase (carboxylating): nadC (DPV73_10340).
4) Nicotinate D-ribonucleotide => Deamino-NAD+. ATP + Nicotinate D-ribonucleotide <=> Diphosphate + Deamino-NAD+ (R03005, EC 2.7.7.18). Catalysed by nicotinate-nucleotide adenylyltransferase: nadD (DPV73_08380).
5) Deamino-NAD+ => NAD+. ATP + Deamino-NAD+ + L-Glutamine + H2O <=> AMP + Diphosphate + NAD+ + L-Glutamate (R00257, EC 6.3.5.1). Catalysed by NAD+ synthase (glutamine-hydrolysing): nadE (DPV73_10780).

Pantothenate biosynthesis, valine/L-aspartate => pantothenate (module M00119, complete in this genome)
1) L-Valine <=> 3-Methyl-2-oxobutanoic acid. L-Valine + 2-Oxoglutarate <=> 3-Methyl-2-oxobutanoic acid + L-Glutamate (R01214, EC 2.6.1.42). Catalysed by branched-chain amino acid aminotransferase: DPV73_05470.
2) 3-Methyl-2-oxobutanoic acid => 2-Dehydropantoate. 5,10-Methylenetetrahydrofolate + 3-Methyl-2-oxobutanoic acid + H2O <=> Tetrahydrofolate + 2-Dehydropantoate (R01226, EC 2.1.2.11). Catalysed by 3-methyl-2-oxobutanoate hydroxymethyltransferase: panB (DPV73_03435).
3) 2-Dehydropantoate => (R)-Pantoate. (R)-Pantoate + NADP+ <=> 2-Dehydropantoate + NADPH + H+ (R02472, EC 1.1.1.169). Catalysed by 2-dehydropantoate 2-reductase: DPV73_04115, DPV73_13905.
4) New starting compound: L-Aspartate => beta-Alanine. L-Aspartate <=> beta-Alanine + CO2 (R00489, EC 4.1.1.11). Catalysed by aspartate 1-decarboxylase: DPV73_15440.
5) (R)-Pantoate + beta-Alanine => Pantothenate. ATP + (R)-Pantoate + beta-Alanine <=> AMP + Diphosphate + Pantothenate (R02473, EC 6.3.2.1). Catalysed by pantoate--beta-alanine ligase: DPV73_12110.

Coenzyme A biosynthesis, pantothenate => CoA (module M00120, complete in this genome)
1) Pantothenate => D-4'-Phosphopantothenate. ATP + Pantothenate <=> ADP + D-4'-Phosphopantothenate (R03018, EC 2.7.1.33). Catalysed by type III pantothenate kinase: DPV73_02675.
2) D-4'-Phosphopantothenate => (R)-4'-Phosphopantothenoyl-L-cysteine. CTP + D-4'-Phosphopantothenate + L-Cysteine <=> CMP + Diphosphate + (R)-4'-Phosphopantothenoyl-L-cysteine (R04231, EC 6.3.2.5). Catalysed by phosphopantothenate---cysteine ligase (CTP): DPV73_03190.
3) (R)-4'-Phosphopantothenoyl-L-cysteine => Pantetheine 4'-phosphate. (R)-4'-Phosphopantothenoyl-L-cysteine <=> Pantetheine 4'-phosphate + CO2 (R03269, EC 4.1.1.36). Catalysed by phosphopantothenoylcysteine decarboxylase: DPV73_03185.
4) Pantetheine 4'-phosphate => Dephospho-CoA. ATP + Pantetheine 4'-phosphate <=> Diphosphate + Dephospho-CoA (R03035, EC 2.7.7.3). Catalysed by pantetheine-phosphate adenylyltransferase: DPV73_06165.
5) Dephospho-CoA => CoA. ATP + Dephospho-CoA <=> ADP + CoA (R00130, EC 2.7.1.24). Catalysed by dephospho-CoA kinase: DPV73_08980.

Biotin biosynthesis, pimeloyl-ACP/CoA => biotin (module M00123, complete in this genome)
1) Pimeloyl-[acyl-carrier protein] => 8-Amino-7-oxononanoate. Pimeloyl-[acyl-carrier protein] + L-Alanine <=> 8-Amino-7-oxononanoate + Acyl-carrier protein + CO2 (R10124, EC 2.3.1.47). Catalysed by 8-amino-7-oxononanoate synthase: DPV73_13690.
2) New starting compound: Pimeloyl-CoA => 8-Amino-7-oxononanoate. Pimeloyl-CoA + L-Alanine <=> 8-Amino-7-oxononanoate + CoA + CO2 (R03210, EC 2.3.1.47). Catalysed by 8-amino-7-oxononanoate synthase: DPV73_13690.
3) 8-Amino-7-oxononanoate => 7,8-Diaminononanoate. S-Adenosyl-L-methionine + 8-Amino-7-oxononanoate <=> S-Adenosyl-4-methylthio-2-oxobutanoate + 7,8-Diaminononanoate (R03231, EC 2.6.1.62). Catalysed by adenosylmethionine---8-amino-7-oxononanoate aminotransferase: bioA (DPV73_13700).
4) 7,8-Diaminononanoate => Dethiobiotin. ATP + 7,8-Diaminononanoate + CO2 <=> ADP + Orthophosphate + Dethiobiotin (R03182, EC 6.3.3.3). Catalysed by dethiobiotin synthetase: bioD (DPV73_13695).
5) Dethiobiotin => Biotin. Dethiobiotin + Sulfur donor + 2 S-Adenosyl-L-methionine + 2 e- + 2 H+ <=> Biotin + 2 L-Methionine + 2 5'-Deoxyadenosine (R01078, EC 2.8.1.6). Catalysed by biotin synthase: bioB (DPV73_13705).

Adenine ribonucleotide biosynthesis, IMP => ADP,ATP (module M00049, complete in this genome)
1) IMP => N6-(1,2-Dicarboxyethyl)-AMP. GTP + IMP + L-Aspartate <=> GDP + Orthophosphate + N6-(1,2-Dicarboxyethyl)-AMP (R01135, EC 6.3.4.4). Catalysed by adenylosuccinate synthase: DPV73_07345.
2) N6-(1,2-Dicarboxyethyl)-AMP => AMP. N6-(1,2-Dicarboxyethyl)-AMP <=> Fumarate + AMP (R01083, EC 4.3.2.2). Catalysed by adenylosuccinate lyase: DPV73_10360.
3) AMP => ADP. ATP + AMP <=> 2 ADP (R00127, EC 2.7.4.3). Catalysed by adenylate kinase: DPV73_07600.
4) ADP => ATP. ATP + NDP <=> ADP + Nucleoside triphosphate (R00331, EC 2.7.4.6). Catalysed by nucleoside-diphosphate kinase: DPV73_06170.

Lipoic acid biosynthesis, plants and bacteria, octanoyl-ACP => dihydrolipoyl-E2/H (module M00881, complete in this genome)
1) Octanoyl-[acp] => [Lipoyl-carrier protein E2]-N6-octanoyl-L-lysine. Octanoyl-[acp] + Lipoyl-carrier protein E2 <=> [Lipoyl-carrier protein E2]-N6-octanoyl-L-lysine + Acyl-carrier protein (R12427, EC 2.3.1.181). Catalysed by lipoyl(octanoyl) transferase: lipB (DPV73_15430).
2) [Lipoyl-carrier protein E2]-N6-octanoyl-L-lysine => Enzyme N6-(dihydrolipoyl)lysine. [Lipoyl-carrier protein E2]-N6-octanoyl-L-lysine + [Fe-S] cluster scaffold protein carrying a [4Fe-4S]2+ cluster + 2 S-Adenosyl-L-methionine + 2 Reduced [2Fe-2S] ferredoxin + 8 H+ <=> Enzyme N6-(dihydrolipoyl)lysine + [Fe-S] cluster scaffold protein + 2 Hydrogen sulfide + 4 Fe2+ + 2 L-Methionine + 2 5'-Deoxyadenosine + 2 Oxidized [2Fe-2S] ferredoxin (R12423, EC 2.8.1.8). Catalysed by lipoyl synthase: lipA (DPV73_14380).
3) From the substrate of step 1: Octanoyl-[acp] => [Glycine cleavage system H]-N6-octanoyl-L-lysine. Octanoyl-[acp] + Glycine cleavage system H <=> [Glycine cleavage system H]-N6-octanoyl-L-lysine + Acyl-carrier protein (R12428, EC 2.3.1.181). Catalysed by lipoyl(octanoyl) transferase: lipB.
4) [Glycine cleavage system H]-N6-octanoyl-L-lysine => Dihydrolipoylprotein. [Glycine cleavage system H]-N6-octanoyl-L-lysine + [Fe-S] cluster scaffold protein carrying a [4Fe-4S]2+ cluster + 2 S-Adenosyl-L-methionine + 2 Reduced [2Fe-2S] ferredoxin + 8 H+ <=> Dihydrolipoylprotein + [Fe-S] cluster scaffold protein + 2 Hydrogen sulfide + 4 Fe2+ + 2 L-Methionine + 2 5'-Deoxyadenosine + 2 Oxidized [2Fe-2S] ferredoxin (R12424, EC 2.8.1.8). Catalysed by lipoyl synthase: lipA.

Heme biosynthesis, plants and bacteria, glutamate => heme (module M00121, partly present)
1) L-Glutamate => L-Glutamyl-tRNA(Glu). tRNA(Glu) + L-Glutamate + ATP <=> L-Glutamyl-tRNA(Glu) + Diphosphate + AMP (R05578, EC 6.1.1.24). Catalysed by nondiscriminating glutamyl-tRNA synthetase: DPV73_06605.
2) L-Glutamyl-tRNA(Glu) => (S)-4-Amino-5-oxopentanoate. L-Glutamyl-tRNA(Glu) + NADPH + H+ <=> (S)-4-Amino-5-oxopentanoate + tRNA(Glu) + NADP+ (R04109, EC 1.2.1.70). Catalysed by glutamyl-tRNA reductase: DPV73_19210.
3) (S)-4-Amino-5-oxopentanoate => 5-Aminolevulinate. 5-Aminolevulinate <=> (S)-4-Amino-5-oxopentanoate (R02272, EC 5.4.3.8). Catalysed by glutamate-1-semialdehyde 2,1-aminomutase: DPV73_19195.
4) 5-Aminolevulinate => Porphobilinogen. 2 5-Aminolevulinate <=> Porphobilinogen + 2 H2O (R00036, EC 4.2.1.24). Catalysed by porphobilinogen synthase: DPV73_19200.
5) Porphobilinogen => Hydroxymethylbilane. 4 Porphobilinogen + H2O <=> Hydroxymethylbilane + 4 Ammonia (R00084, EC 2.5.1.61). Catalysed by hydroxymethylbilane synthase: DPV73_19205.
6) Hydroxymethylbilane => Uroporphyrinogen III. Reaction R03165. No gene is listed for this step.
7) Uroporphyrinogen III => Coproporphyrinogen III. Uroporphyrinogen III <=> Coproporphyrinogen III + 4 CO2 (R03197, EC 4.1.1.37). Catalysed by uroporphyrinogen decarboxylase: DPV73_19180.
8) Coproporphyrinogen III => Protoporphyrinogen IX. Coproporphyrinogen III + 2 S-Adenosyl-L-methionine <=> Protoporphyrinogen IX + 2 CO2 + 2 L-Methionine + 2 5'-Deoxyadenosine (R06895, EC 1.3.98.3). Catalysed by oxygen-independent coproporphyrinogen III oxidase: hemN (DPV73_19175).
9) Protoporphyrinogen IX => Protoporphyrin. Protoporphyrinogen IX + 3 Oxygen <=> Protoporphyrin + 3 Hydrogen peroxide (R03222, EC 1.3.3.4). Catalysed by protoporphyrinogen/coproporphyrinogen III oxidase: hemG (DPV73_19165).
10) Protoporphyrin => Heme. Protoporphyrin + Fe2+ <=> Heme + 2 H+ (R00310, EC 4.98.1.1). Catalysed by protoporphyrin/coproporphyrin ferrochelatase: hemH (DPV73_19160).

Riboflavin biosynthesis, plants and bacteria, GTP => riboflavin/FMN/FAD (module M00125, partly present)
1) GTP => 2,5-Diamino-6-(5-phospho-D-ribosylamino)pyrimidin-4(3H)-one. GTP + 4 H2O <=> Formate + 2,5-Diamino-6-(5-phospho-D-ribosylamino)pyrimidin-4(3H)-one + 2 Orthophosphate (R00425, EC 3.5.4.25). Catalysed by 3,4-dihydroxy 2-butanone 4-phosphate synthase / GTP cyclohydrolase II: DPV73_17295.
2) 2,5-Diamino-6-(5-phospho-D-ribosylamino)pyrimidin-4(3H)-one => 5-Amino-6-(5'-phosphoribosylamino)uracil. 2,5-Diamino-6-(5-phospho-D-ribosylamino)pyrimidin-4(3H)-one + H2O <=> 5-Amino-6-(5'-phosphoribosylamino)uracil + Ammonia (R03459, EC 3.5.4.26). Catalysed by diaminohydroxyphosphoribosylaminopyrimidine deaminase / 5-amino-6-(5-phosphoribosylamino)uracil reductase: DPV73_17310.
3) 5-Amino-6-(5'-phosphoribosylamino)uracil => 5-Amino-6-(5'-phospho-D-ribitylamino)uracil. 5-Amino-6-(5'-phospho-D-ribitylamino)uracil + NADP+ <=> 5-Amino-6-(5'-phosphoribosylamino)uracil + NADPH + H+ (R03458, EC 1.1.1.193). Catalysed by diaminohydroxyphosphoribosylaminopyrimidine deaminase / 5-amino-6-(5-phosphoribosylamino)uracil reductase: DPV73_17310.
4) 5-Amino-6-(5'-phospho-D-ribitylamino)uracil => 5-Amino-6-(1-D-ribitylamino)uracil. Reaction R07280. No gene is listed for this step.
5) New starting compound: D-Ribulose 5-phosphate => L-3,4-Dihydroxybutan-2-one 4-phosphate. D-Ribulose 5-phosphate <=> L-3,4-Dihydroxybutan-2-one 4-phosphate + Formate (R07281, EC 4.1.99.12). Catalysed by 3,4-dihydroxy 2-butanone 4-phosphate synthase / GTP cyclohydrolase II: DPV73_17295.
6) 5-Amino-6-(1-D-ribitylamino)uracil + L-3,4-Dihydroxybutan-2-one 4-phosphate => 6,7-Dimethyl-8-(D-ribityl)lumazine. 5-Amino-6-(1-D-ribitylamino)uracil + L-3,4-Dihydroxybutan-2-one 4-phosphate <=> 6,7-Dimethyl-8-(D-ribityl)lumazine + 2 H2O + Orthophosphate (R04457, EC 2.5.1.78). Catalysed by 6,7-dimethyl-8-ribityllumazine synthase: DPV73_08480.
7) 6,7-Dimethyl-8-(D-ribityl)lumazine => Riboflavin. 2 6,7-Dimethyl-8-(D-ribityl)lumazine <=> Riboflavin + 5-Amino-6-(1-D-ribitylamino)uracil (R00066, EC 2.5.1.9). Catalysed by riboflavin synthase: DPV73_17305.
8) Riboflavin => FMN. ATP + Riboflavin <=> ADP + FMN (R00549, EC 2.7.1.26). Catalysed by riboflavin kinase / FMN adenylyltransferase: DPV73_08930.
9) FMN => FAD. ATP + FMN <=> Diphosphate + FAD (R00161, EC 2.7.7.2). Catalysed by riboflavin kinase / FMN adenylyltransferase: DPV73_08930.

Heme biosynthesis, bacteria, glutamyl-tRNA => coproporphyrin III => heme (module M00926, partly present)
1) L-Glutamyl-tRNA(Glu) => (S)-4-Amino-5-oxopentanoate. Reaction R04109 (DPV73_19210), as in step 2 of module M00121.
2) (S)-4-Amino-5-oxopentanoate => 5-Aminolevulinate. Reaction R02272 (DPV73_19195), as in step 3 of module M00121.
3) 5-Aminolevulinate => Porphobilinogen. Reaction R00036 (DPV73_19200), as in step 4 of module M00121.
4) Porphobilinogen => Hydroxymethylbilane. Reaction R00084 (DPV73_19205), as in step 5 of module M00121.
5) Hydroxymethylbilane => Uroporphyrinogen III. Reaction R03165. No gene is listed for this step.
6) Uroporphyrinogen III => Coproporphyrinogen III. Reaction R03197 (DPV73_19180), as in step 7 of module M00121.
7) Coproporphyrinogen III => Coproporphyrin III. Coproporphyrinogen III + 3 Oxygen <=> Coproporphyrin III + 3 Hydrogen peroxide (R04178, EC 1.3.3.15). Catalysed by protoporphyrinogen/coproporphyrinogen III oxidase: hemG.
8) Coproporphyrin III => Fe-coproporphyrin III. Fe-coproporphyrin III + 2 H+ <=> Coproporphyrin III + Fe2+ (R11329, EC 4.99.1.9). Catalysed by protoporphyrin/coproporphyrin ferrochelatase: hemH.
9) Fe-coproporphyrin III => Heme. Reaction R11522. No gene is listed for this step.

De novo pyrimidine biosynthesis, glutamine (+ PRPP) => UMP (module M00051, partly present)
1) L-Glutamine => Carbamoyl phosphate. 2 ATP + L-Glutamine + HCO3- + H2O <=> 2 ADP + Orthophosphate + L-Glutamate + Carbamoyl phosphate (R00575, EC 6.3.5.5). Catalysed by carbamoyl-phosphate synthase large subunit: DPV73_09985; carbamoyl-phosphate synthase small subunit: DPV73_17110.
2) Carbamoyl phosphate => N-Carbamoyl-L-aspartate. Carbamoyl phosphate + L-Aspartate <=> Orthophosphate + N-Carbamoyl-L-aspartate (R01397, EC 2.1.3.2). Catalysed by aspartate carbamoyltransferase catalytic subunit: DPV73_09450.
3) N-Carbamoyl-L-aspartate => (S)-Dihydroorotate. (S)-Dihydroorotate + H2O <=> N-Carbamoyl-L-aspartate (R01993, EC 3.5.2.3). Catalysed by dihydroorotase: DPV73_06405.
4) (S)-Dihydroorotate => Orotate. (S)-Dihydroorotate + Quinone <=> Orotate + Hydroquinone (R01868, EC 1.3.5.2). Catalysed by dihydroorotate dehydrogenase: DPV73_05905.
5) Orotate + 5-Phospho-alpha-D-ribose 1-diphosphate => Orotidine 5'-phosphate. Orotidine 5'-phosphate + Diphosphate <=> Orotate + 5-Phospho-alpha-D-ribose 1-diphosphate (R01870, EC 2.4.2.10). Catalysed by orotate phosphoribosyltransferase: pyrE (DPV73_10795).
6) Orotidine 5'-phosphate => UMP. Orotidine 5'-phosphate <=> UMP + CO2 (R00965, EC 4.1.1.23). Catalysed by orotidine-5'-phosphate decarboxylase: pyrF (DPV73_19445).

Siroheme biosynthesis, glutamyl-tRNA => siroheme (module M00846, partly present)
1) L-Glutamyl-tRNA(Glu) => (S)-4-Amino-5-oxopentanoate. Reaction R04109 (DPV73_19210), as in step 2 of module M00121.
2) (S)-4-Amino-5-oxopentanoate => 5-Aminolevulinate. Reaction R02272 (DPV73_19195), as in step 3 of module M00121.
3) 5-Aminolevulinate => Porphobilinogen. Reaction R00036 (DPV73_19200), as in step 4 of module M00121.
4) Porphobilinogen => Hydroxymethylbilane. Reaction R00084 (DPV73_19205), as in step 5 of module M00121.
5) Hydroxymethylbilane => Uroporphyrinogen III. Reaction R03165. No gene is listed for this step.
6) Uroporphyrinogen III => Precorrin 2. 2 S-Adenosyl-L-methionine + Uroporphyrinogen III <=> 2 S-Adenosyl-L-homocysteine + Precorrin 2 (R03194, EC 2.1.1.107). Catalysed by uroporphyrin-III C-methyltransferase: cobA (DPV73_06470).
7) Precorrin 2 => Sirohydrochlorin. Precorrin 2 + NAD+ <=> Sirohydrochlorin + NADH + H+ (R03947, EC 1.3.1.76). Catalysed by precorrin-2 dehydrogenase: DPV73_06475.
8) Sirohydrochlorin => Siroheme. Reaction R02864. No gene is listed for this step.

Pyridoxal phosphate biosynthesis, erythrose-4P => pyridoxal-P (module M00124, partly present)
1) D-Erythrose 4-phosphate <=> 4-Phospho-D-erythronate. Reaction R01825. No gene is listed for this step.
2) 4-Phospho-D-erythronate <=> 2-Oxo-3-hydroxy-4-phosphobutanoate. Reaction R04210. No gene is listed for this step.
3) 2-Oxo-3-hydroxy-4-phosphobutanoate <=> O-Phospho-4-hydroxy-L-threonine. O-Phospho-4-hydroxy-L-threonine + 2-Oxoglutarate <=> 2-Oxo-3-hydroxy-4-phosphobutanoate + L-Glutamate (R05085, EC 2.6.1.52). Catalysed by phosphoserine aminotransferase: DPV73_06935.
4) O-Phospho-4-hydroxy-L-threonine => 2-Amino-3-oxo-4-phosphonooxybutyrate. O-Phospho-4-hydroxy-L-threonine + NAD+ <=> 2-Amino-3-oxo-4-phosphonooxybutyrate + NADH + H+ (R05681, EC 1.1.1.262). Catalysed by 4-hydroxythreonine-4-phosphate dehydrogenase: DPV73_09865.
5) 2-Amino-3-oxo-4-phosphonooxybutyrate => 3-Amino-2-oxopropyl phosphate. 2-Amino-3-oxo-4-phosphonooxybutyrate <=> 3-Amino-2-oxopropyl phosphate + CO2 (R07406, EC 1.1.1.262). Catalysed by 4-hydroxythreonine-4-phosphate dehydrogenase: DPV73_09865.
6) 3-Amino-2-oxopropyl phosphate => Pyridoxine phosphate. 3-Amino-2-oxopropyl phosphate + 1-Deoxy-D-xylulose 5-phosphate <=> Pyridoxine phosphate + Orthophosphate + 2 H2O (R05838, EC 2.6.99.2). Catalysed by pyridoxine 5-phosphate synthase: DPV73_16230.
7) Pyridoxine phosphate => Pyridoxal phosphate. Pyridoxine phosphate + Oxygen <=> Hydrogen peroxide + Pyridoxal phosphate (R00278, EC 1.4.3.5). Catalysed by pyridoxamine 5'-phosphate oxidase: pdxH (DPV73_17245).

C1-unit interconversion, prokaryotes (module M00140, partly present)
1) Tetrahydrofolate => 5,10-Methylenetetrahydrofolate. 5,10-Methylenetetrahydrofolate + Glycine + H2O <=> Tetrahydrofolate + L-Serine (R00945, EC 2.1.2.1). Catalysed by glycine hydroxymethyltransferase: glyA (DPV73_17170).
2) 5,10-Methylenetetrahydrofolate <=> 5,10-Methenyltetrahydrofolate. 5,10-Methylenetetrahydrofolate + NADP+ <=> 5,10-Methenyltetrahydrofolate + NADPH (R01220, EC 1.5.1.5). Catalysed by methylenetetrahydrofolate dehydrogenase (NADP+) / methenyltetrahydrofolate cyclohydrolase: DPV73_12180.
3) 5,10-Methenyltetrahydrofolate <=> 10-Formyltetrahydrofolate. 5,10-Methenyltetrahydrofolate + H2O <=> 10-Formyltetrahydrofolate + H+ (R01655, EC 3.5.4.9). Catalysed by methylenetetrahydrofolate dehydrogenase (NADP+) / methenyltetrahydrofolate cyclohydrolase: DPV73_12180.
4) 10-Formyltetrahydrofolate => Tetrahydrofolate. Reaction R00943. No gene is listed for this step.

Menaquinone biosynthesis, modified futalosine pathway (module M00931, partly present)
1) Chorismate => 3-[(1-Carboxyvinyl)oxy]benzoate. Chorismate <=> 3-[(1-Carboxyvinyl)oxy]benzoate + H2O (R10666, EC 4.2.1.151). Catalysed by chorismate dehydratase: DPV73_02710.
2) 3-[(1-Carboxyvinyl)oxy]benzoate => 6-Amino-6-deoxyfutalosine. Reaction R10667. No gene is listed for this step.
3) 6-Amino-6-deoxyfutalosine => Dehypoxanthine futalosine. Reaction R10668. No gene is listed for this step.
4) Dehypoxanthine futalosine => Cyclic dehypoxanthine futalosine. Dehypoxanthine futalosine + S-Adenosyl-L-methionine <=> Cyclic dehypoxanthine futalosine + 5'-Deoxyadenosine + L-Methionine (R08588, EC 1.21.98.1). Catalysed by cyclic dehypoxanthinyl futalosine synthase: mqnC (DPV73_11270).
5) Cyclic dehypoxanthine futalosine => 1,4-Dihydroxy-6-naphthoate. Cyclic dehypoxanthine futalosine <=> 1,4-Dihydroxy-6-naphthoate + Glycerone (R08589, EC 4.1.99.29). Catalysed by 5,8-dihydroxy-2-naphthoate synthase: DPV73_19225.

Thiamine biosynthesis, archaea, AIR (+ NAD+) => TMP/TPP (module M00896, partly present)
1) Glycine + NAD+ => ADP-5-ethyl-4-methylthiazole-2-carboxylate. Reaction R12026. No gene is listed for this step.
2) ADP-5-ethyl-4-methylthiazole-2-carboxylate => 2-(2-Carboxy-4-methylthiazol-5-yl)ethyl phosphate. Reaction R10711. No gene is listed for this step.
3) New starting compound: Aminoimidazole ribotide => 4-Amino-2-methyl-5-(phosphooxymethyl)pyrimidine. Reaction R03472. No gene is listed for this step.
4) 4-Amino-2-methyl-5-(phosphooxymethyl)pyrimidine => 4-Amino-5-hydroxymethyl-2-methylpyrimidine diphosphate. ATP + 4-Amino-2-methyl-5-(phosphooxymethyl)pyrimidine <=> ADP + 4-Amino-5-hydroxymethyl-2-methylpyrimidine diphosphate (R04509, EC 2.7.4.7). Catalysed by hydroxymethylpyrimidine/phosphomethylpyrimidine kinase: thiD (DPV73_04905).
5) 4-Amino-5-hydroxymethyl-2-methylpyrimidine diphosphate + 2-(2-Carboxy-4-methylthiazol-5-yl)ethyl phosphate => Thiamin monophosphate. 4-Amino-5-hydroxymethyl-2-methylpyrimidine diphosphate + 2-(2-Carboxy-4-methylthiazol-5-yl)ethyl phosphate <=> Thiamin monophosphate + Diphosphate + CO2 (R10712, EC 2.5.1.3). Catalysed by thiamine-phosphate pyrophosphorylase: DPV73_13065.
6) Thiamin monophosphate => Thiamin diphosphate. ATP + Thiamin monophosphate <=> ADP + Thiamin diphosphate (R00617, EC 2.7.4.16). Catalysed by thiamine-monophosphate kinase: thiL (DPV73_07430).

Further reactions
- Cobalt-sirohydrochlorin => Cobalt-factor III. Cobalt-sirohydrochlorin + S-Adenosyl-L-methionine <=> Cobalt-factor III + S-Adenosyl-L-homocysteine (R05808, EC 2.1.1.151). Catalysed by precorrin-2/cobalt-factor-2 C20-methyltransferase: cobI (DPV73_18180), cobI (DPV73_19670).
- Cobalt-precorrin 4 => Cobalt-precorrin 5A. Cobalt-precorrin 4 + S-Adenosyl-L-methionine <=> Cobalt-precorrin 5A + S-Adenosyl-L-homocysteine (R05810, EC 2.1.1.271). Catalysed by precorrin-4/cobalt-precorrin-4 C11-methyltransferase: cobM (DPV73_18165), cobM (DPV73_19655).
- Precorrin 2 => Precorrin 3A. S-Adenosyl-L-methionine + Precorrin 2 <=> S-Adenosyl-L-homocysteine + Precorrin 3A + H+ (R03948, EC 2.1.1.130). Catalysed by precorrin-2/cobalt-factor-2 C20-methyltransferase: cobI.
- Precorrin 4 => Precorrin 5. S-Adenosyl-L-methionine + Precorrin 4 <=> S-Adenosyl-L-homocysteine + Precorrin 5 (R05181, EC 2.1.1.133). Catalysed by precorrin-4/cobalt-precorrin-4 C11-methyltransferase: cobM.
- Malonyl-[acp] methyl ester => 3-Ketoglutaryl-[acp] methyl ester. Malonyl-[acp] methyl ester + Malonyl-[acyl-carrier protein] <=> 3-Ketoglutaryl-[acp] methyl ester + CO2 + Acyl-carrier protein (R10115, EC 2.3.1.179). Catalysed by 3-oxoacyl-[acyl-carrier-protein] synthase II: DPV73_17580.
- 3-Ketoglutaryl-[acp] methyl ester => 3-Hydroxyglutaryl-[acp] methyl ester. 3-Ketoglutaryl-[acp] methyl ester + NADPH + H+ <=> 3-Hydroxyglutaryl-[acp] methyl ester + NADP+ (R10116, EC 1.1.1.100). Catalysed by 3-oxoacyl-[acyl-carrier protein] reductase: DPV73_02885, DPV73_05385, DPV73_10710, DPV73_14510.
- Glutaryl-[acp] methyl ester => 3-Ketopimeloyl-[acp] methyl ester. Glutaryl-[acp] methyl ester + Malonyl-[acyl-carrier protein] <=> 3-Ketopimeloyl-[acp] methyl ester + CO2 + Acyl-carrier protein (R10119, EC 2.3.1.179). Catalysed by 3-oxoacyl-[acyl-carrier-protein] synthase II: DPV73_17580.
- 3-Ketopimeloyl-[acp] methyl ester => 3-Hydroxypimeloyl-[acp] methyl ester. 3-Ketopimeloyl-[acp] methyl ester + NADPH + H+ <=> 3-Hydroxypimeloyl-[acp] methyl ester + NADP+ (R10120, EC 1.1.1.100). Catalysed by 3-oxoacyl-[acyl-carrier protein] reductase: DPV73_02885, DPV73_05385, DPV73_10710, DPV73_14510.
- Demethylmenaquinol => Menaquinol. Demethylmenaquinol + S-Adenosyl-L-methionine <=> Menaquinol + S-Adenosyl-L-homocysteine (R09736, EC 2.1.1.163). Catalysed by demethylmenaquinone methyltransferase / 2-methoxy-6-polyprenyl-1,4-benzoquinol methylase: DPV73_18370.
- 4-Hydroxybenzoate + all-trans-Polyprenyl diphosphate => 4-Hydroxy-3-polyprenylbenzoate. all-trans-Polyprenyl diphosphate + 4-Hydroxybenzoate <=> 4-Hydroxy-3-polyprenylbenzoate + Diphosphate (R05000, EC 2.5.1.39). Catalysed by 4-hydroxybenzoate polyprenyltransferase: ubiA (DPV73_14550).
- 4-Hydroxy-3-polyprenylbenzoate => 2-Polyprenylphenol. 2-Polyprenylphenol + CO2 <=> 4-Hydroxy-3-polyprenylbenzoate (R04985, EC 4.1.1.98). Catalysed by flavin prenyltransferase: DPV73_14555.
- 2-Methoxy-6-all-trans-polyprenyl-1,4-benzoquinol => 5-Methoxy-2-methyl-3-(all-trans-polyprenyl)benzene-1,4-diol. S-Adenosyl-L-methionine + 2-Methoxy-6-all-trans-polyprenyl-1,4-benzoquinol <=> S-Adenosyl-L-homocysteine + 5-Methoxy-2-methyl-3-(all-trans-polyprenyl)benzene-1,4-diol (R09737, EC 2.1.1.201). Catalysed by demethylmenaquinone methyltransferase / 2-methoxy-6-polyprenyl-1,4-benzoquinol methylase: DPV73_18370.
- Cob(II)yrinate a,c diamide => Adenosyl cobyrinate a,c diamide. 2 ATP + 2 Cob(II)yrinate a,c diamide + [Reduced NADPH---hemoprotein reductase] <=> 2 Triphosphate + 2 Adenosyl cobyrinate a,c diamide + [Oxidized NADPH---hemoprotein reductase] (R12184, EC 2.5.1.17). Catalysed by cob(I)alamin adenosyltransferase: DPV73_14905.
- N1-(5-Phospho-alpha-D-ribosyl)-5,6-dimethylbenzimidazole => alpha-Ribazole. N1-(5-Phospho-alpha-D-ribosyl)-5,6-dimethylbenzimidazole + H2O <=> alpha-Ribazole + Orthophosphate (R04594, EC 3.1.3.73). Catalysed by alpha-ribazole phosphatase: cobC (DPV73_06525).
- 2,5-Diamino-6-(5-phospho-D-ribosylamino)pyrimidin-4(3H)-one => 2,5-Diamino-6-(5-phospho-D-ribitylamino)pyrimidin-4(3H)-one. 2,5-Diamino-6-(5-phospho-D-ribosylamino)pyrimidin-4(3H)-one + NADH + H+ <=> 2,5-Diamino-6-(5-phospho-D-ribitylamino)pyrimidin-4(3H)-one + NAD+ (R09375, EC 1.1.1.302). Catalysed by 2,5-diamino-6-(ribosylamino)-4(3H)-pyrimidinone 5'-phosphate reductase: DPV73_04130.
- 2,5-Diamino-6-(5-phospho-D-ribosylamino)pyrimidin-4(3H)-one => 2,5-Diamino-6-(5-phospho-D-ribitylamino)pyrimidin-4(3H)-one. 2,5-Diamino-6-(5-phospho-D-ribosylamino)pyrimidin-4(3H)-one + NADPH + H+ <=> 2,5-Diamino-6-(5-phospho-D-ribitylamino)pyrimidin-4(3H)-one + NADP+ (R09376, EC 1.1.1.302). Catalysed by 2,5-diamino-6-(ribosylamino)-4(3H)-pyrimidinone 5'-phosphate reductase: DPV73_04130.
- D-Fructose 6-phosphate => D-Mannose 6-phosphate. D-Mannose 6-phosphate <=> D-Fructose 6-phosphate (R00772, EC 5.3.1.8). Catalysed by mannose-6-phosphate isomerase: DPV73_08965.
- Dihydropteroate => Dihydrofolate. ATP + Dihydropteroate + L-Glutamate <=> ADP + Orthophosphate + Dihydrofolate (R02237, EC 6.3.2.12, 6.3.2.17). Catalysed by dihydrofolate synthase / folylpolyglutamate synthase: DPV73_00840.
- D-Glucose 1-phosphate => UDP-glucose. UTP + D-Glucose 1-phosphate <=> Diphosphate + UDP-glucose (R00289, EC 2.7.7.9). Catalysed by UTP--glucose-1-phosphate uridylyltransferase: DPV73_18530.
- UDP-glucose => UDP-glucuronate. UDP-glucose + H2O + 2 NAD+ <=> UDP-glucuronate + 2 NADH + 2 H+ (R00286, EC 1.1.1.22). Catalysed by UDPglucose 6-dehydrogenase: DPV73_16895.
- 3-Aminopropanal => beta-Alanine. 3-Aminopropanal + NAD+ + H2O <=> beta-Alanine + NADH + H+ (R00904, EC 1.2.1.3). Catalysed by aldehyde dehydrogenase (NAD+): DPV73_02815.
- 8-Amino-7-(carboxyamino)nonanoate => Dethiobiotin. 8-Amino-7-(carboxyamino)nonanoate + ATP <=> Dethiobiotin + ADP + Orthophosphate (R12934, EC 6.3.3.3). Catalysed by dethiobiotin synthetase: bioD.
- L-Glutamate => gamma-L-Glutamyl-L-cysteine. ATP + L-Glutamate + L-Cysteine <=> ADP + Orthophosphate + gamma-L-Glutamyl-L-cysteine (R00894, EC 6.3.2.2). Catalysed by glutamate---cysteine ligase: gshA (DPV73_13535).
- 7,8-Dihydroneopterin 3'-triphosphate => 7,8-Dihydroneopterin. 7,8-Dihydroneopterin 3'-triphosphate + 3 H2O <=> 7,8-Dihydroneopterin + 3 Orthophosphate (R04620, EC 3.1.3.1). Catalysed by alkaline phosphatase D: DPV73_05955.
- Chorismate => 4-Amino-4-deoxychorismate. Chorismate + L-Glutamine <=> 4-Amino-4-deoxychorismate + L-Glutamate (R01716, EC 2.6.1.85). Catalysed by para-aminobenzoate synthetase / 4-amino-4-deoxychorismate lyase: pabB (DPV73_04995).
- 4-Amino-4-deoxychorismate => 4-Aminobenzoate. 4-Amino-4-deoxychorismate <=> 4-Aminobenzoate + Pyruvate (R05553, EC 4.1.3.38). Catalysed by para-aminobenzoate synthetase / 4-amino-4-deoxychorismate lyase: pabB.
- Heme => Heme O. Heme + H2O + trans,trans-Farnesyl diphosphate <=> Heme O + Diphosphate (R07411, EC 2.5.1.141). Catalysed by heme o synthase: cyoE (DPV73_06690).
- Heme O => Heme A. Heme O + H2O + 2 Acceptor <=> Heme A + 2 Reduced acceptor (R07412, EC 1.17.99.9). Catalysed by heme a synthase: DPV73_06695.
- GTP => 7,8-Dihydroneopterin 3'-triphosphate. GTP + H2O <=> 7,8-Dihydroneopterin 3'-triphosphate + Formate (R00424, EC 3.5.4.16). Catalysed by GTP cyclohydrolase IA: folE (DPV73_05855).
- 7,8-Dihydroneopterin 3'-triphosphate => 6-Pyruvoyltetrahydropterin. 7,8-Dihydroneopterin 3'-triphosphate <=> 6-Pyruvoyltetrahydropterin + Triphosphate (R04286, EC 4.2.3.12). Catalysed by 6-pyruvoyltetrahydropterin/6-carboxytetrahydropterin synthase: queD (DPV73_07130), DPV73_16370.
- 4-Methyl-5-(2-phosphooxyethyl)thiazole + 4-Amino-5-hydroxymethyl-2-methylpyrimidine diphosphate => Thiamin monophosphate. 4-Amino-5-hydroxymethyl-2-methylpyrimidine diphosphate + 4-Methyl-5-(2-phosphooxyethyl)thiazole <=> Diphosphate + Thiamin monophosphate (R03223, EC 2.5.1.3). Catalysed by thiamine-phosphate pyrophosphorylase: DPV73_13065.
- Tetrahydrofolate <=> THF-L-glutamate. ATP + Tetrahydrofolate + L-Glutamate <=> ADP + Orthophosphate + THF-L-glutamate (R00942, EC 6.3.2.17). Catalysed by dihydrofolate synthase / folylpolyglutamate synthase: DPV73_00840.
- UDP-glucuronate <=> UDP-D-galacturonate (R01385, EC 5.1.3.6). Catalysed by UDP-glucuronate 4-epimerase: DPV73_16040.
- 4-Amino-5-hydroxymethyl-2-methylpyrimidine => 4-Amino-2-methyl-5-(phosphooxymethyl)pyrimidine. ATP + 4-Amino-5-hydroxymethyl-2-methylpyrimidine <=> ADP + 4-Amino-2-methyl-5-(phosphooxymethyl)pyrimidine (R03471, EC 2.7.1.49). Catalysed by hydroxymethylpyrimidine/phosphomethylpyrimidine kinase: thiD.
- 5-(2-Hydroxyethyl)-4-methylthiazole => 4-Methyl-5-(2-phosphooxyethyl)thiazole. ATP + 5-(2-Hydroxyethyl)-4-methylthiazole <=> ADP + 4-Methyl-5-(2-phosphooxyethyl)thiazole (R04448, EC 2.7.1.50). Catalysed by hydroxyethylthiazole kinase: DPV73_02455.
- Enzyme N6-(dihydrolipoyl)lysine <=> Enzyme N6-(lipoyl)lysine. Enzyme N6-(dihydrolipoyl)lysine + NAD+ <=> Enzyme N6-(lipoyl)lysine + NADH + H+ (R07618, EC 1.8.1.4). Catalysed by dihydrolipoyl dehydrogenase: lpdA (DPV73_11120), lpdA (DPV73_17140).
- L-Methionine => S-Adenosyl-L-methionine. Orthophosphate + Diphosphate + S-Adenosyl-L-methionine <=> ATP + L-Methionine + H2O (R00177, EC 2.5.1.6). Catalysed by S-adenosylmethionine synthetase: DPV73_12220.
- Cob(I)alamin => Cobamide coenzyme. ATP + Cob(I)alamin <=> Triphosphate + Cobamide coenzyme (R01492, EC 2.5.1.17). Catalysed by cob(I)alamin adenosyltransferase: DPV73_14905.
- L-Cysteine => [Enzyme]-S-sulfanylcysteine. [Enzyme]-cysteine + L-Cysteine <=> [Enzyme]-S-sulfanylcysteine + L-Alanine (R07460, EC 2.8.1.7). Catalysed by cysteine desulfurase: DPV73_14275.
- Octanoic acid => [Lipoyl-carrier protein E2]-N6-octanoyl-L-lysine. ATP + Octanoic acid + Lipoyl-carrier protein E2 <=> [Lipoyl-carrier protein E2]-N6-octanoyl-L-lysine + AMP + Diphosphate (R12429, EC 6.3.1.20). Catalysed by lipoate---protein ligase: DPV73_17175.
- THF-polyglutamate <=> THF-polyglutamate. ATP + THF-polyglutamate(n) + L-Glutamate <=> ADP + Orthophosphate + THF-polyglutamate(n+1) (R04241, EC 6.3.2.17). Catalysed by dihydrofolate synthase / folylpolyglutamate synthase: DPV73_00840.

Other genes on the map
- folK (DPV73_03440): 2-amino-4-hydroxy-6-hydroxymethyldihydropteridine diphosphokinase [K00950; EC 2.7.6.3]

Modules complete in this genome
- Adenine ribonucleotide biosynthesis, IMP => ADP,ATP (M00049)
- Pyrimidine ribonucleotide biosynthesis, UMP => UDP/UTP,CDP/CTP (M00052)
- NAD biosynthesis, aspartate => quinolinate => NAD (M00115)
- Pantothenate biosynthesis, valine/L-aspartate => pantothenate (M00119)
- Coenzyme A biosynthesis, pantothenate => CoA (M00120)
- Biotin biosynthesis, pimeloyl-ACP/CoA => biotin (M00123)
- Lipoic acid biosynthesis, plants and bacteria, octanoyl-ACP => dihydrolipoyl-E2/H (M00881)
